ABC transporters - Salmonella enterica subsp. enterica serovar Gallinarum/pullorum CDC1983-67
KEGG pathway sega02010
Organism: Salmonella enterica subsp. enterica serovar Gallinarum/pullorum CDC1983-67 (Prokaryotes > Bacteria > Enterobacteria > Salmonella)
The steps and any description are KEGG's general ones. This genome's genes are matched to them by orthology.
Class: Environmental Information Processing > Membrane transport

Interactions and regulation (reference wiring, genes placed by orthology)
  Sulfate/Thiosulfate is linked to the complex of cysA + cysW + cysP (relation type not given).
  Orthophosphate is linked to the complex of pstB + pstA + pstC + pstS (relation type not given).
  L-Lysine/L-Arginine/L-Ornithine is linked to the complex of argT + hisQ + hisM + hisP (relation type not given).
  L-Glutamine is linked to the complex of glnQ + glnP + glnH (relation type not given).
  L-Histidine is linked to the complex of hisP + hisQ + hisM (relation type not given).
  L-Arginine is linked to the complex of artP + artQ + artM + artI + artJ/SPUCDC_4330 [artJ] (relation type not given).
  L-Glutamate/L-Aspartate is linked to the complex of gltL + gltJ + gltK + gltI (relation type not given).
  Spermidine/Putrescine is linked to the complex of potA + potB + potC + potD (relation type not given).
  Thiamine is linked to the complex of yabJ + yabK + tbpA (relation type not given).
  Molybdate is linked to the complex of modF + modC + modB + modA/SPUCDC_3133 [modA] (relation type not given).
  L-Cystine is linked to the complex of yecC + yecS + fliY (relation type not given).
  Lipoprotein is linked to the complex of ycfV + ycfU/ycfW (relation type not given).
  Putrescine is linked to the complex of potI + potG + potF + potH (relation type not given).
  2-Aminoethylphosphonate is linked to the complex of phnV + phnT + phnS + phnU (relation type not given).
  Lipopolysaccharide is linked to the complex of yhbG + yjgQ + yjgP (relation type not given).
  Heme is linked to the complex of SPUCDC_3733 [ccmA] + SPUCDC_0638 [ccmB]/SPUCDC_3734 [ccmB] + SPUCDC_0639 [ccmC]/SPUCDC_3735 [ccmC] (relation type not given).
  Maltose/Maltodextrin is linked to the complex of malK + malG + malF + malE (relation type not given).
  Betaine/Choline/L-Proline is linked to the complex of proV + proX (relation type not given).
  Betaine/Choline/L-Proline is linked to the complex of yehX/SPUCDC_1307 [opuA] + yehY group (yehY, yehW, SPUCDC_1308 [opuBD], SPUCDC_1310 [opuBD]) + yehZ/SPUCDC_1309 [opuC] (relation type not given).
  Galactose oligosaccharide/Cyclomaltodextrin/Maltodextrin is linked to malK (relation type not given).
  L-Valine/L-Leucine/L-Isoleucine is linked to the complex of livF + livG + livM + livH + livJ/livK (relation type not given).
  Mannitol/D-Sorbitol is linked to malK (relation type not given).
  D-Methionine is linked to the complex of abc/sfbB + yaeE/sfbC + yaeC/sfbA (relation type not given).
  Oligopeptide is linked to the complex of oppF + oppD + oppC + oppB + mppA/oppA (relation type not given).
  Dipeptide/Heme/5-Aminolevulinate is linked to the complex of dppF + dppD + dppC + dppA (relation type not given).
  alpha,alpha-Trehalose/Maltose is linked to malK (relation type not given).
  Glutathione is linked to the complex of yliA + yliD + yliC + yliB (relation type not given).
  Phospholipid is linked to the complex of yrbF + SPUCDC_3308 [mlaE] + yrbC + yrbD + yrbB (relation type not given).
  Vitamin B12 is linked to the complex of btuD + btuC + btuF (relation type not given).
  Coelichelin/Fe-enterobactin is linked to the complex of fepB + fepD + fepC + fepG (relation type not given).
  Fe(III)hydroxamate is linked to the complex of fhuD + fhuB + fhuC (relation type not given).
  Zinc cation is linked to the complex of znuC + zunB + znuA (relation type not given).
  Fe2+/Manganese is linked to the complex of sitB + sitD + sitC + sitA (relation type not given).
  Methyl beta-D-galactoside is linked to the complex of mglC + mglB (relation type not given).
  AI-2/D-Ribose/D-Xylose is linked to the complex of rbsA + rbsC + rbsB (relation type not given).
  Cobalt ion is linked to the complex of cboQ + cbiM + cbiO + cbiN (relation type not given).
  Nickel is linked to the complex of cboQ + cbiM + cbiO (relation type not given).
  AI-2 is linked to the complex of ego + ydeZ + ydeY + yneA (relation type not given).
  Biotin is linked to the complex of SPUCDC_3061 [ecfT] + SPUCDC_3062 [ecfA1] + SPUCDC_3063 [ecfA2] (relation type not given).
  sn-Glycerol 3-phosphate is linked to the complex of ugpC + ugpE + ugpA + ugpB (relation type not given).

Genes
  cysP (SPUCDC_0436): thiosulfate-binding protein precursor [K02048]
  sbp (SPUCDC_3587): periplasmic sulfate binding protein [K23163]
  cysW (SPUCDC_0438): sulfate transport system permease protein CysW [K02047]
  cysA (SPUCDC_0439): sulfate transport ATP-binding protein CysA [K02045; EC 7.3.2.3]
  modA (SPUCDC_2181): molybdate-binding periplasmic protein precursor [K02020]
  SPUCDC_3133: hypothetical protein [K02020]
  modB (SPUCDC_2180): molybdenum transport system permease protein ModB [K02018]
  modC (SPUCDC_2179): molybdenum transport ATP-binding protein ModC [K02017; EC 7.3.2.5]
  modF (SPUCDC_2184): putative molybdenum transport ATP-binding protein ModF [K05776]
  tbpA (SPUCDC_0113): thiamine-binding periplasmic protein precursor [K02064]
  yabK (SPUCDC_0112): putative ABC transporter integral membrane protein [K02063]
  yabJ (SPUCDC_0111): putative ABC transporter [K02062; EC 7.6.2.15]
  potD (SPUCDC_1024): spermidine/putrescine-binding periplasmic protein precursor [K11069]
  potC (SPUCDC_1025): spermidine/putrescine transport system permease protein PotC [K11070]
  potB (SPUCDC_1029): spermidine/putrescine transport system permease protein PotB [K11071]
  potA (SPUCDC_1030): spermidine/putrescine transport ATP-binding protein PotA [K11072; EC 7.6.2.11]
  potF (SPUCDC_2077): putrescine-binding periplasmic protein precursor [K11073]
  potI (SPUCDC_2074): putrescine transport system permease protein PotI [K11074]
  potH (SPUCDC_2075): putrescine transport system permease protein PotH [K11075]
  potG (SPUCDC_2076): putrescine transport ATP-binding protein PotG [K11076; EC 7.6.2.16]
  phnS (SPUCDC_2524): putative periplasmic binding component of 2-aminoethylphosphonate transporter [K11081]
  phnV (SPUCDC_2527): putative membrane component of 2-aminoethylphosphonate transporter [K11082]
  phnU (SPUCDC_2526): putative membrane component of 2-aminoethylphosphonate transporter [K11083]
  phnT (SPUCDC_2525): putative ATP-binding component of 2-aminoethylphosphonate transporter [K11084]
  proX (SPUCDC_2794): glycine betaine-binding periplasmic protein precursor [K02002]
  proV (SPUCDC_2792): glycine betaine/l-proline transport ATP-binding protein [K02000; EC 7.6.2.9]
  yehZ (SPUCDC_0726): putative periplasmic protein [K05845]
  SPUCDC_1309: putative ABC transporter periplasmic binding protein [K05845]
  yehY (SPUCDC_0727): putative permease transmembrane component [K05846]
  yehW (SPUCDC_0729): putative permease transmembrane component [K05846]
  SPUCDC_1308: putative ABC transporter membrane protein [K05846]
  SPUCDC_1310: putative ABC transporter membrane protein [K05846]
  yehX (SPUCDC_0728): ABC transporter ATP-binding protein [K05847; EC 7.6.2.9]
  SPUCDC_1307: putative ABC transporter ATP/GTP-binding protein [K05847; EC 7.6.2.9]
  malE (SPUCDC_4205): periplasmic maltose-binding protein [K10108]
  malF (SPUCDC_4204): maltose transport inner membrane protein [K10109]
  malG (SPUCDC_4202): maltose transport inner membrane protein [K10110]
  malK (SPUCDC_4206): maltose/maltodextrin transport ATP-binding protein [K10111; EC 7.5.2.-]
  yrbC (SPUCDC_3306): putative exported protein [K07323]
  yrbD (SPUCDC_3307): putative exported protein [K02067]
  SPUCDC_3308: hypothetical protein [K02066]
  yrbB (SPUCDC_3305): putative anti-sigma factor antagonist [K07122]
  yrbF (SPUCDC_3309): putative ABC-transport protein, ATP-binding component [K02065]
  rbsB (SPUCDC_3669): D-ribose-binding periplasmic protein [K10439]
  rbsC (SPUCDC_3670): high affinity ribose transport protein [K10440]
  rbsA (SPUCDC_3671): high affinity ribose transport protein [K10441; EC 7.5.2.7]
  rbsD (SPUCDC_3672): high affinity ribose transport protein RbsD [K06726; EC 5.4.99.62]
  mglB (SPUCDC_0699): D-galactose-binding periplasmic protein precursor [K10540]
  mglC (SPUCDC_0701): galactoside transport system permease protein MglC [K10541]
  ugpB (SPUCDC_4008): glycerol-3-phosphate-binding periplasmic protein [K05813]
  ugpA (SPUCDC_4009): glycerol-3-phosphate transport system permease protein [K05814]
  ugpE (SPUCDC_4010): sn-Glycerol-3-phosphate transport system permease protein [K05815]
  ugpC (SPUCDC_4011): sn-Glycerol-3-phosphate transport ATP-binding protein [K05816; EC 7.6.2.10]
  pstS (SPUCDC_3699): periplasmic phosphate-binding protein [K02040]
  pstC (SPUCDC_3700): phosphate transport system permease protein [K02037]
  pstA (SPUCDC_3701): phosphate transport system permease protein [K02038]
  pstB (SPUCDC_3702): phosphate transport ATP-binding protein [K02036; EC 7.3.2.1]
  argT (SPUCDC_0531): lysine-arginine-ornithine-binding periplasmic protein precursor [K10013]
  hisM (SPUCDC_0534): histidine transport system permease [K10015]
  hisQ (SPUCDC_0533): histidine transport system permease protein [K10016]
  hisP (SPUCDC_0535): histidine transport ATP-binding protein [K10017; EC 7.4.2.1]
  glnH (SPUCDC_2130): glutamine-binding periplasmic protein precursor [K10036]
  glnP (SPUCDC_2131): glutamine transport system permease protein GlnP [K10037]
  glnQ (SPUCDC_2132): glutamine transport ATP-binding protein GlnQ [K10038; EC 7.4.2.1]
  artJ (SPUCDC_2067): arginine-binding periplasmic protein 2 precursor [K09996]
  SPUCDC_4330: putative arginine-binding periplasmic protein [K09996]
  artI (SPUCDC_2064): arginine-binding periplasmic protein 1 precursor [K09997]
  artM (SPUCDC_2066): arginine transport system permease protein ArtM [K09998]
  artQ (SPUCDC_2065): arginine transport system permease protein ArtQ [K09999]
  artP (SPUCDC_2063): arginine transport ATP-binding protein ArtP [K10000; EC 7.4.2.1]
  gltI (SPUCDC_2281): ABC transporter periplasmic binding protein [K10001]
  gltK (SPUCDC_2283): glutamate/aspartate transport system permease protein GltK [K10002]
  gltJ (SPUCDC_2282): glutamate/aspartate transport system permease protein GltJ [K10003]
  gltL (SPUCDC_2284): glutamate/aspartate transport ATP-binding protein GltL [K10004; EC 7.4.2.1]
  fliY (SPUCDC_1828): cystine-binding periplasmic protein [K02424]
  yecS (SPUCDC_1826): putative ABC transporter membrane protein [K10009]
  yecC (SPUCDC_1825): putative ABC-transport ATP-binding protein [K10010; EC 7.4.2.1]
  livJ (SPUCDC_3996): leu/ile/val/thr-binding protein [K01999]
  livK (SPUCDC_4000): leucine-specific binding protein [K01999]
  livH (SPUCDC_4001): high-affinity branched-chain amino acid transport system permease protein [K01997]
  livM (SPUCDC_4002): high-affinity branched-chain amino acid transport system permease protein [K01998]
  livG (SPUCDC_4003): high-affinity branched-chain amino acid transport ATP-binding protein [K01995]
  livF (SPUCDC_4004): high-affinity branched-chain amino acid transport ATP-binding protein [K01996]
  yaeC (SPUCDC_0265): putative lipoprotein precursor [K02073]
  sfbA (SPUCDC_2435): lipoprotein [K02073]
  yaeE (SPUCDC_0266): putative ABC transporter permease protein [K02072]
  sfbC (SPUCDC_2433): ABC transporter integral membrane protein [K02072]
  abc (SPUCDC_0267): putative ABC transporter ATP-binding protein [K02071]
  sfbB (SPUCDC_2434): ABC transporter ATP-binding protein [K02071]
  mppA (SPUCDC_1487): periplasmic murein peptide-binding protein MppA [K15580]
  oppA (SPUCDC_1560): periplasmic oligopeptide-binding protein precursor OppA [K15580]
  oppB (SPUCDC_1559): oligopeptide transport system permease protein OppB [K15581]
  oppC (SPUCDC_1558): oligopeptide transport system permease protein OppC [K15582]
  oppD (SPUCDC_1557): oligopeptide transport ATP-binding protein OppD [K15583]
  oppF (SPUCDC_1556): oligopeptide transport ATP-binding protein OppF [K10823]
  dppA (SPUCDC_3923): periplasmic dipeptide transport protein precursor [K12368]
  dppC (SPUCDC_3926): dipeptide transport system permease protein DppC [K12370]
  dppD (SPUCDC_3927): dipeptide transport ATP-binding protein DppD [K12371]
  dppF (SPUCDC_3928): dipeptide transport ATP-binding protein DppF [K12372]
  sapA (SPUCDC_1500): peptide transport periplasmic protein SapA precursor [K19226]
  sapB (SPUCDC_1501): peptide transport system permease protein SapB [K19227]
  sapC (SPUCDC_1502): peptide transport system permease protein SapC [K19228]
  sapD (SPUCDC_1503): peptide transport system ATP-binding protein SapD [K19229]
  sapF (SPUCDC_1504): peptide transport system ATP-binding protein SapF [K19230]
  yliB (SPUCDC_2108): putative ABC transporter periplasmic binding protein [K13889]
  yliC (SPUCDC_2107): putative ABC transporter permease protein [K13890]
  yliD (SPUCDC_2106): putative ABC transporter permease protein [K13891]
  yliA (SPUCDC_2109): putative ABC transporter ATP-binding protein [K13892]
  yejA (SPUCDC_0669): putative transport system periplasmic binding protein [K13893]
  yejB (SPUCDC_0668): putative binding-protein-dependent transporter [K13894]
  yejE (SPUCDC_0667): putative binding-protein-dependent transporter [K13895]
  yejF (SPUCDC_0666): putative ABC-transporter ATP-binding protein [K13896]
  fepB (SPUCDC_2358): ferrienterobactin-binding periplasmic protein precursor [K23185]
  fepD (SPUCDC_2360): ferric enterobactin transport protein FepD [K23186]
  fepG (SPUCDC_2361): ferric enterobactin transport protein FepG [K23187]
  fepC (SPUCDC_2362): ferric enterobactin transport ATP-binding protein FepC [K23188; EC 7.2.2.17, 7.2.2.-]
  fhuD (SPUCDC_0210): ferrichrome-binding periplasmic protein precursor [K23227]
  fhuB (SPUCDC_0211): ferrichrome transport protein FhuB precursor [K23228]
  fhuC (SPUCDC_0209): ferrichrome transport ATP-binding protein FhuC [K10829; EC 7.2.2.16]
  btuF (SPUCDC_0225): cobalamin periplasmic binding protein [K06858]
  btuC (SPUCDC_1156): vitamin B12 transport system permease [K06073]
  btuD (SPUCDC_1158): vitamin B12 ABC transport ATP-binding protein [K06074; EC 7.6.2.8]
  znuA (SPUCDC_1761): high-affinity zinc uptake system periplasmic binding protein [K09815]
  zunB (SPUCDC_1763): high-affinity zinc uptake system membrane protein [K09816]
  znuC (SPUCDC_1762): high-affinity zinc uptake system ATP-binding protein [K09817; EC 7.2.2.20]
  sitA (SPUCDC_2844): Iron transport protein, periplasmic-binding protein [K11604]
  sitC (SPUCDC_2846): Iron transport protein, inner membrane component [K11605]
  sitD (SPUCDC_2847): Iron transport protein, inner membrane component [K11606]
  sitB (SPUCDC_2845): Iron transport protein, ATP-binding component [K11607]
  cbiN (SPUCDC_0878): putative cobalt transport protein CbiN [K02009]
  cbiM (SPUCDC_0877): cobalamin biosynthesis protein [K02007]
  cboQ (SPUCDC_0879): putative cobalt transport protein [K02008]
  cbiO (SPUCDC_0880): putative cobalt transport ATP-binding protein [K02006]
  SPUCDC_3061: hypothetical protein [K16785]
  SPUCDC_3062: putative ABC-transport protein, ATP-binding component [K16786; EC 7.-.-.-]
  SPUCDC_3063: putative ABC-transport protein, ATP-binding component [K16787; EC 7.-.-.-]
  yneA (SPUCDC_3572): putative ABC transport protein, solute-binding component [K10555]
  ydeY (SPUCDC_3574): putative ABC transporter permease protein [K10556]
  ydeZ (SPUCDC_3573): putative ABC transporter, membrane component [K10557]
  ego (SPUCDC_3576): putative ABC transporter ATP-binding protein [K10558]
  ycfU (SPUCDC_1019): ABC transporter integral membrane subunit [K09808]
  ycfW (SPUCDC_1021): ABC transporter integral membrane subunit [K09808]
  ycfV (SPUCDC_1020): ABC transporter ATP-binding subunit [K09810; EC 7.6.2.-]
  SPUCDC_0640: heme exporter protein D2 [K02196]
  SPUCDC_3736: heme exporter protein D2 [K02196]
  SPUCDC_0639: heme exporter protein C2 [K02195]
  SPUCDC_3735: heme exporter protein C2 [K02195]
  SPUCDC_0638: heme exporter protein B [K02194]
  SPUCDC_3734: heme exporter protein B [K02194]
  SPUCDC_3733: cytochrome C biogenesis ATP-binding export protein [K02193; EC 7.6.2.5]
  yjgP (SPUCDC_4441): putative inner membrane protein [K07091]
  yjgQ (SPUCDC_4442): putative inner membrane protein [K11720]
  yhbG (SPUCDC_3315): putative ABC transport protein, ATP-binding component [K06861; EC 7.5.2.5]
  ftsX (SPUCDC_3994): cell division protein [K09811]
  ftsE (SPUCDC_3993): cell division ATP-binding protein FtsE [K09812]
  msbA (SPUCDC_2009): putative transport ATP-binding protein MsbA [K11085; EC 7.5.2.6]
  mdlA (SPUCDC_2490): putative ABC transporter ATP-binding membrane protein [K18889]
  mdlB (SPUCDC_2489): putative ABC transporter ATP-binding membrane protein [K18890]
  iroC (SPUCDC_2752): putative ABC transporter protein [K18895]
  SPUCDC_4240: putative type-1 secretion protein [K12541]
  cydC (SPUCDC_2038): transport ATP-binding protein CydC [K16012]
  cydD (SPUCDC_2037): transport ATP-binding protein CydD [K16013]
  ybjZ (SPUCDC_2049): conserved hypothetical ABC transporter [K05685; EC 7.6.2.-]
  yojI (SPUCDC_0628): putative ABC transporter ATP-binding protein [K06159]
